One subsystem of Rectum.out.p_ctg.gfa.seq.fa.len.linear.fa.bin.1271 (ParkinsonLab/ChickenGIT_modeling), a genome-scale metabolic model of an organism or community that the file does not name: 4 reactions and 1 gene.

reaction | equation | compartment | EC | gene rule | PMID
3beta-hydroxy-4beta-methyl-5alpha-cholest-7-ene-4alpha-carboxylate:NAD+ 3-oxidoreductase (decarboxylating) | NAD + 3beta-Hydroxy-4beta-methyl-5alpha-cholest-7-ene-4alpha-carboxylate -> CO2 + NADH + 4alpha-Methyl-5alpha-cholest-7-en-3-one | cytosol | 1.1.1.170 | sequence_1_1541724_1537681 | -
3beta-hydroxy-4beta-methyl-5alpha-cholest-7-ene-4alpha-carboxylate:NADP+ 3-oxidoreductase (decarboxylating) | NADP + 3beta-Hydroxy-4beta-methyl-5alpha-cholest-7-ene-4alpha-carboxylate -> CO2 + NADPH + 4alpha-Methyl-5alpha-cholest-7-en-3-one | cytosol | 1.1.1.170 | sequence_1_1541724_1537681 | -
rxn06655 | 3 H+ + 3 NADPH + 3 O2 + Methostenol -> 4 H2O + CO2 + 3 NADP + Lathosterol | cytosol | 1.1.1.170 | sequence_1_1541724_1537681 | -
rxn07325 | NADP + 4alpha-Methylzymosterol-4-carboxylate -> CO2 + NADPH + 3-Keto-4-methylzymosterol | cytosol | 1.1.1.170 | sequence_1_1541724_1537681 | -

Subsystem: zymosterol biosynthesis